Arachidonic acid metabolism in Mycobacterium tuberculosis UT205
Subsystem of Path2Models BMID000000142396, a genome-scale metabolic model of Mycobacterium tuberculosis UT205. It holds 1 reaction and 2 genes.
The model assigns no subsystems; reactions are grouped by the KEGG pathway of their KEGG reaction, so a group may be only a fragment of its pathway. Arrows are two-way because the pipeline did not curate directions.

reaction | equation | compartment | EC | gene rule | PMID
(5-Glutamyl)-peptide:amino-acid 5-glutamyltransferase | H(+) + an L-amino acid + leukotriene C4 <-> 5-L-glutamyl amino acid + leukotriene D4 | intracellular | 2.3.2.2 | UDA_0773c or UDA_2394 | -